# Lysine degradation - Lacticaseibacillus paracasei W56
KEGG pathway lcw00310
Organism: Lacticaseibacillus paracasei W56 (Prokaryotes > Bacteria > Bacilli > Lacticaseibacillus)
The steps and any description are KEGG's general ones. This genome's genes are matched to them by orthology.
Class: Metabolism > Amino acid metabolism

Reactions:
* 5-Oxopentanoate <=> Glutarate. 5-Oxopentanoate + NAD+ + H2O <=> Glutarate + NADH + H+ (R02401, EC 1.2.1.20). Catalysed by succinate-semialdehyde dehydrogenase / glutarate-semialdehyde dehydrogenase: ssdA (BN194_24140).
* Enzyme N6-(dihydrolipoyl)lysine => Enzyme N6-(lipoyl)lysine. Enzyme N6-(dihydrolipoyl)lysine + NAD+ <=> Enzyme N6-(lipoyl)lysine + NADH + H+ (R07618, EC 1.8.1.4). Catalysed by dihydrolipoyl dehydrogenase: pdhD (BN194_15110), bfmBC (BN194_16400).
